One subsystem of AGORA2 Lactobacillus paracasei subsp paracasei Lpp17, a genome-scale metabolic model of Lactobacillus paracasei subsp paracasei Lpp17, version 2.01: 3 reactions and 9 genes.
Reactions are grouped by the subsystem they have in other AGORA2 strains.

- Biotin amide + H2O <=> Biotin + Ammonium in the cytoplasm. Biotin-amide amidohydrolase, encoded by WP_013246144.1 or WP_003574685.1 or WP_016385724.1 or WP_003567712.1 or LPP17_RS00185 or LPP17_RS02035.
- Holocarboxylase (biotin covalent bound to Lys residue of apoC) + ATP + Bicarbonate => ADP + Carboxybiotin-carboxyl-carrier protein + H+ + phosphate in the cytoplasm. biotin-carboxyl-carrier-protein:carbon-dioxide ligase (ADP-forming), encoded by (LPP17_RS00360 and unknown genes and LPP17_RS00370) or WP_003570555.1.
- Biocytin + H2O => Biotin + L-lysine in the cytoplasm. Biotinidase (Biotin) (EC 3.5.1.12), encoded by WP_016385724.1 or WP_003567712.1 or WP_003574685.1 or LPP17_RS02035 or LPP17_RS00185 or WP_013246144.1.

Genes: WP_013246144.1, WP_003574685.1, WP_016385724.1, WP_003567712.1, LPP17_RS00185, LPP17_RS02035, LPP17_RS00360, LPP17_RS00370, WP_003570555.1

Subsystem: Biotin metabolism